Pathway: Porphyrin metabolism - Ensifer adhaerens Casida A
KEGG pathway eah00860
Organism: Ensifer adhaerens Casida A (Prokaryotes > Bacteria > Alphaproteobacteria > Ensifer)
Genes are placed on KEGG's reference pathway by orthology. The organism may not use every step.
Class: Metabolism > Metabolism of cofactors and vitamins

[Cobalamin biosynthesis, aerobic, uroporphyrinogen III => precorrin 2 => cobyrinate a,c-diamide (module M00925, complete in this genome)]
1) Uroporphyrinogen III => Precorrin 2. 2 S-Adenosyl-L-methionine + Uroporphyrinogen III <=> 2 S-Adenosyl-L-homocysteine + Precorrin 2 (R03194, EC 2.1.1.107). Catalysed by uroporphyrin-III C-methyltransferase / precorrin-2 dehydrogenase / sirohydrochlorin ferrochelatase: FA04_06150, FA04_20405; uroporphyrin-III C-methyltransferase: FA04_08725.
2) Precorrin 2 => Precorrin 3A. S-Adenosyl-L-methionine + Precorrin 2 <=> S-Adenosyl-L-homocysteine + Precorrin 3A + H+ (R03948, EC 2.1.1.130). Catalysed by precorrin-2/cobalt-factor-2 C20-methyltransferase: FA04_15850.
3) Precorrin 3A => Precorrin 3B. Precorrin 3A + Oxygen + NADH + H+ <=> Precorrin 3B + NAD+ + H2O (R05217, EC 1.14.13.83). Catalysed by precorrin-3B synthase: FA04_15860.
4) Precorrin 3B => Precorrin 4. S-Adenosyl-L-methionine + Precorrin 3B <=> S-Adenosyl-L-homocysteine + Precorrin 4 (R05180, EC 2.1.1.131). Catalysed by precorrin-3B C17-methyltransferase / cobalt-factor III methyltransferase: FA04_15845.
5) Precorrin 4 => Precorrin 5. S-Adenosyl-L-methionine + Precorrin 4 <=> S-Adenosyl-L-homocysteine + Precorrin 5 (R05181, EC 2.1.1.133). Catalysed by precorrin-4/cobalt-precorrin-4 C11-methyltransferase: FA04_15830.
6) Precorrin 5 => Precorrin 6X. Precorrin 6X + Acetate + S-Adenosyl-L-homocysteine <=> Precorrin 5 + S-Adenosyl-L-methionine + H2O (R05219, EC 2.1.1.152). Catalysed by precorrin-6A synthase: FA04_15865.
7) Precorrin 6X => Precorrin 6Y. Precorrin 6Y + NADP+ <=> Precorrin 6X + NADPH + H+ (R05150, EC 1.3.1.54). Catalysed by precorrin-6A/cobalt-precorrin-6A reductase: FA04_15840.
8) Precorrin 6Y => Precorrin 8X. 2 S-Adenosyl-L-methionine + Precorrin 6Y <=> 2 S-Adenosyl-L-homocysteine + Precorrin 8X + CO2 (R05149, EC 2.1.1.132). Catalysed by precorrin-6B C5,15-methyltransferase / cobalt-precorrin-6B C5,C15-methyltransferase: FA04_15835.
9) Precorrin 8X <=> Hydrogenobyrinate (R05177, EC 5.4.99.61). Catalysed by precorrin-8X/cobalt-precorrin-8 methylmutase: cobH (FA04_15855).
10) Hydrogenobyrinate => Hydrogenobyrinate a,c diamide. Hydrogenobyrinate + 2 L-Glutamine + 2 ATP + 2 H2O <=> Hydrogenobyrinate a,c diamide + 2 Orthophosphate + 2 L-Glutamate + 2 ADP (R05224, EC 6.3.5.9). Catalysed by cobyrinic acid a,c-diamide synthase: FA04_08720.
11) Hydrogenobyrinate a,c diamide => Cob(II)yrinate a,c diamide. Hydrogenobyrinate a,c diamide + Cobalt ion + ATP + H2O <=> Cob(II)yrinate a,c diamide + Orthophosphate + ADP + H+ (R05227, EC 6.6.1.2). Catalysed by cobaltochelatase CobN: FA04_08760; cobaltochelatase CobS: FA04_14205; cobaltochelatase CobT: FA04_14200.

[Cobalamin biosynthesis, anaerobic, uroporphyrinogen III => sirohydrochlorin => cobyrinate a,c-diamide (module M00924, partly present)]
1) Uroporphyrinogen III => Precorrin 2. Reaction R03194 (FA04_06150, FA04_20405, FA04_08725), as in step 1 of module M00925.
2) Precorrin 2 => Sirohydrochlorin. Precorrin 2 + NAD+ <=> Sirohydrochlorin + NADH + H+ (R03947, EC 1.3.1.76). Catalysed by uroporphyrin-III C-methyltransferase / precorrin-2 dehydrogenase / sirohydrochlorin ferrochelatase: FA04_06150, FA04_20405.
3) Sirohydrochlorin => Cobalt-sirohydrochlorin. Reaction R05807. No gene is listed for this step.
4) Cobalt-sirohydrochlorin => Cobalt-factor III. Cobalt-sirohydrochlorin + S-Adenosyl-L-methionine <=> Cobalt-factor III + S-Adenosyl-L-homocysteine (R05808, EC 2.1.1.151). Catalysed by precorrin-2/cobalt-factor-2 C20-methyltransferase: FA04_15850.
5) Cobalt-factor III => Cobalt-precorrin 4. S-Adenosyl-L-methionine + Cobalt-factor III + Reduced acceptor <=> S-Adenosyl-L-homocysteine + Cobalt-precorrin 4 + Acceptor (R11580, EC 2.1.1.272). Catalysed by precorrin-3B C17-methyltransferase / cobalt-factor III methyltransferase: FA04_15845.
6) Cobalt-precorrin 4 => Cobalt-precorrin 5A. Cobalt-precorrin 4 + S-Adenosyl-L-methionine <=> Cobalt-precorrin 5A + S-Adenosyl-L-homocysteine (R05810, EC 2.1.1.271). Catalysed by precorrin-4/cobalt-precorrin-4 C11-methyltransferase: FA04_15830.
7) Cobalt-precorrin 5A => Cobalt-precorrin 5B. Cobalt-precorrin 5A + H2O <=> Cobalt-precorrin 5B + Acetaldehyde (R07772, EC 3.7.1.12). Catalysed by cobalt-precorrin 5A hydrolase: FA04_08730.
8) Cobalt-precorrin 5B => Cobalt-precorrin 6. Reaction R07773. No gene is listed for this step.
9) Cobalt-precorrin 6 => Cobalt-dihydro-precorrin 6. Cobalt-precorrin 6 + NADH + H+ <=> Cobalt-dihydro-precorrin 6 + NAD+ (R05812, EC 1.3.1.106). Catalysed by precorrin-6A/cobalt-precorrin-6A reductase: FA04_15840.
10) Cobalt-dihydro-precorrin 6 => Cobalt-precorrin 7. Cobalt-dihydro-precorrin 6 + S-Adenosyl-L-methionine <=> Cobalt-precorrin 7 + S-Adenosyl-L-homocysteine + CO2 (R07774, EC 2.1.1.196). Catalysed by precorrin-6B C5,15-methyltransferase / cobalt-precorrin-6B C5,C15-methyltransferase: FA04_15835.
11) Cobalt-precorrin 7 => Cobalt-precorrin 8. Cobalt-precorrin 7 + S-Adenosyl-L-methionine <=> Cobalt-precorrin 8 + S-Adenosyl-L-homocysteine (R07775, EC 2.1.1.289). Catalysed by precorrin-6B C5,15-methyltransferase / cobalt-precorrin-6B C5,C15-methyltransferase: FA04_15835.
12) Cobalt-precorrin 8 <=> Cobyrinate (R05814, EC 5.4.99.60). Catalysed by precorrin-8X/cobalt-precorrin-8 methylmutase: cobH.
13) Cobyrinate => Cob(II)yrinate a,c diamide. Cobyrinate + 2 L-Glutamine + 2 ATP + 2 H2O <=> Cob(II)yrinate a,c diamide + 2 L-Glutamate + 2 ADP + 2 Orthophosphate (R05815, EC 6.3.5.11). Catalysed by cobyrinic acid a,c-diamide synthase: FA04_08720.

[Heme biosynthesis, plants and bacteria, glutamate => heme (module M00121, partly present)]
1) L-Glutamate => L-Glutamyl-tRNA(Glu). tRNA(Glu) + L-Glutamate + ATP <=> L-Glutamyl-tRNA(Glu) + Diphosphate + AMP (R05578, EC 6.1.1.17). Catalysed by glutamyl-tRNA synthetase: FA04_15755.
2) L-Glutamyl-tRNA(Glu) => (S)-4-Amino-5-oxopentanoate. Reaction R04109. No gene is listed for this step.
3) (S)-4-Amino-5-oxopentanoate => 5-Aminolevulinate. Reaction R02272. No gene is listed for this step.
4) 5-Aminolevulinate => Porphobilinogen. 2 5-Aminolevulinate <=> Porphobilinogen + 2 H2O (R00036, EC 4.2.1.24). Catalysed by porphobilinogen synthase: FA04_04680.
5) Porphobilinogen => Hydroxymethylbilane. 4 Porphobilinogen + H2O <=> Hydroxymethylbilane + 4 Ammonia (R00084, EC 2.5.1.61). Catalysed by hydroxymethylbilane synthase: FA04_16660.
6) Hydroxymethylbilane => Uroporphyrinogen III. Hydroxymethylbilane <=> Uroporphyrinogen III + H2O (R03165, EC 4.2.1.75). Catalysed by uroporphyrinogen-III synthase: FA04_16665.
7) Uroporphyrinogen III => Coproporphyrinogen III. Uroporphyrinogen III <=> Coproporphyrinogen III + 4 CO2 (R03197, EC 4.1.1.37). Catalysed by uroporphyrinogen decarboxylase: FA04_17720.
8) Coproporphyrinogen III => Protoporphyrinogen IX. Coproporphyrinogen III + Oxygen <=> Protoporphyrinogen IX + 2 CO2 + 2 H2O (R03220, EC 1.3.3.3). Catalysed by coproporphyrinogen III oxidase: FA04_07935. Alternatively: Coproporphyrinogen III + 2 S-Adenosyl-L-methionine <=> Protoporphyrinogen IX + 2 CO2 + 2 L-Methionine + 2 5'-Deoxyadenosine (R06895, EC 1.3.98.3). Catalysed by oxygen-independent coproporphyrinogen III oxidase: FA04_08695, FA04_23615.
9) Protoporphyrinogen IX => Protoporphyrin. Protoporphyrinogen IX + 3 Acceptor <=> Protoporphyrin + 3 Reduced acceptor (R12605, EC 1.3.99.-). Catalysed by protoporphyrinogen IX oxidase: FA04_17715.
10) Protoporphyrin => Heme. Protoporphyrin + Fe2+ <=> Heme + 2 H+ (R00310, EC 4.98.1.1). Catalysed by protoporphyrin/coproporphyrin ferrochelatase: FA04_15200, FA04_33780.

[Cobalamin biosynthesis, cobyrinate a,c-diamide => cobalamin (module M00122, partly present)]
1) Cob(II)yrinate a,c diamide => Adenosyl cobyrinate a,c diamide. 2 ATP + 2 Cob(II)yrinate a,c diamide + [Reduced NADPH---hemoprotein reductase] <=> 2 Triphosphate + 2 Adenosyl cobyrinate a,c diamide + [Oxidized NADPH---hemoprotein reductase] (R12184, EC 2.5.1.17). Catalysed by cob(I)alamin adenosyltransferase: FA04_14045; cob(I)alamin adenosyltransferase: FA04_08755.
2) Adenosyl cobyrinate a,c diamide => Adenosyl cobyrinate hexaamide. Adenosyl cobyrinate a,c diamide + 4 L-Glutamine + 4 ATP + 4 H2O <=> Adenosyl cobyrinate hexaamide + 4 L-Glutamate + 4 Orthophosphate + 4 ADP (R05225, EC 6.3.5.10). Catalysed by adenosylcobyric acid synthase: FA04_08780.
3) Adenosyl cobyrinate hexaamide => Adenosyl cobinamide. ATP + Adenosyl cobyrinate hexaamide + (R)-1-Aminopropan-2-ol <=> ADP + Orthophosphate + Adenosyl cobinamide (R07302, EC 6.3.1.10). Catalysed by cobalamin biosynthesis protein CobC: FA04_08715; adenosylcobinamide-phosphate synthase: FA04_08710.
4) Adenosyl cobinamide => Adenosyl cobinamide phosphate. Adenosyl cobinamide + ATP <=> Adenosyl cobinamide phosphate + ADP (R05221, EC 2.7.1.156). Catalysed by adenosylcobinamide kinase / adenosylcobinamide-phosphate guanylyltransferase: FA04_08770. Alternatively: Adenosyl cobinamide + GTP <=> Adenosyl cobinamide phosphate + GDP (R06558, EC 2.7.1.156). Catalysed by adenosylcobinamide kinase / adenosylcobinamide-phosphate guanylyltransferase: FA04_08770.
Alternative to steps 3-4: Adenosyl cobyrinate hexaamide => Adenosyl cobinamide phosphate. Adenosyl cobyrinate hexaamide + D-1-Aminopropan-2-ol O-phosphate + ATP <=> Adenosyl cobinamide phosphate + ADP + Orthophosphate (R06529, EC 6.3.1.10). Catalysed by cobalamin biosynthesis protein CobC: FA04_08715; adenosylcobinamide-phosphate synthase: FA04_08710.
5) Adenosyl cobinamide phosphate => Adenosine-GDP-cobinamide. Adenosyl cobinamide phosphate + GTP <=> Adenosine-GDP-cobinamide + Diphosphate (R05222, EC 2.7.7.62). Catalysed by adenosylcobinamide kinase / adenosylcobinamide-phosphate guanylyltransferase: FA04_08770.
6) New starting compound: Dimethylbenzimidazole => N1-(5-Phospho-alpha-D-ribosyl)-5,6-dimethylbenzimidazole. Nicotinate D-ribonucleotide + Dimethylbenzimidazole <=> Nicotinate + N1-(5-Phospho-alpha-D-ribosyl)-5,6-dimethylbenzimidazole + H+ (R04148, EC 2.4.2.21). Catalysed by nicotinate-nucleotide--dimethylbenzimidazole phosphoribosyltransferase: FA04_08260.
7) N1-(5-Phospho-alpha-D-ribosyl)-5,6-dimethylbenzimidazole => alpha-Ribazole. Reaction R04594. No gene is listed for this step.
8) Adenosine-GDP-cobinamide + alpha-Ribazole => Cobamide coenzyme. Cobamide coenzyme + GMP <=> Adenosine-GDP-cobinamide + alpha-Ribazole (R05223, EC 2.7.8.26). Catalysed by adenosylcobinamide-GDP ribazoletransferase: FA04_08265.

[Further reactions]
Coproporphyrin III => Fe-coproporphyrin III. Fe-coproporphyrin III + 2 H+ <=> Coproporphyrin III + Fe2+ (R11329, EC 4.99.1.9). Catalysed by protoporphyrin/coproporphyrin ferrochelatase: FA04_15200, FA04_33780.
Glycine => 5-Aminolevulinate. Succinyl-CoA + Glycine <=> 5-Aminolevulinate + CoA + CO2 (R00830, EC 2.3.1.37). Catalysed by 5-aminolevulinate synthase: FA04_16240.
Sirohydrochlorin => Siroheme. Siroheme + 2 H+ <=> Fe2+ + Sirohydrochlorin (R02864, EC 4.99.1.4). Catalysed by uroporphyrin-III C-methyltransferase / precorrin-2 dehydrogenase / sirohydrochlorin ferrochelatase: FA04_06150, FA04_20405.
Cob(II)yrinate a,c diamide => Cob(I)yrinate a,c diamide. 2 Cob(II)yrinate a,c diamide + Reduced FMN <=> 2 Cob(I)yrinate a,c diamide + FMN + 2 H+ (R05218, EC 1.16.8.-). Catalysed by cob(II)yrinic acid a,c-diamide reductase: FA04_07555.
Cob(I)yrinate a,c diamide => Adenosyl cobyrinate a,c diamide. Cob(I)yrinate a,c diamide + ATP <=> Adenosyl cobyrinate a,c diamide + Triphosphate (R05220, EC 2.5.1.17). Catalysed by cob(I)alamin adenosyltransferase: FA04_14045; cob(I)alamin adenosyltransferase: FA04_08755.
Uroporphyrinogen I => Coproporphyrinogen I. Uroporphyrinogen I <=> Coproporphyrinogen I + 4 CO2 (R04972, EC 4.1.1.37). Catalysed by uroporphyrinogen decarboxylase: FA04_17720.
13(1)-Oxo-magnesium-protoporphyrin IX 13-monomethyl ester => Divinylprotochlorophyllide. 13(1)-Oxo-magnesium-protoporphyrin IX 13-monomethyl ester + S-Adenosyl-L-methionine <=> Divinylprotochlorophyllide + 5'-Deoxyadenosine + L-Methionine (R06270, EC 1.21.98.3). Catalysed by anaerobic magnesium-protoporphyrin IX monomethyl ester cyclase: FA04_00385.
13(1)-Hydroxy-magnesium-protoporphyrin IX 13-monomethyl ester => 13(1)-Oxo-magnesium-protoporphyrin IX 13-monomethyl ester. 13(1)-Hydroxy-magnesium-protoporphyrin IX 13-monomethyl ester + S-Adenosyl-L-methionine <=> 13(1)-Oxo-magnesium-protoporphyrin IX 13-monomethyl ester + 5'-Deoxyadenosine + L-Methionine (R06269, EC 1.21.98.3). Catalysed by anaerobic magnesium-protoporphyrin IX monomethyl ester cyclase: FA04_00385.
Magnesium protoporphyrin monomethyl ester => 13(1)-Hydroxy-magnesium-protoporphyrin IX 13-monomethyl ester. Magnesium protoporphyrin monomethyl ester + S-Adenosyl-L-methionine + H2O <=> 13(1)-Hydroxy-magnesium-protoporphyrin IX 13-monomethyl ester + 5'-Deoxyadenosine + L-Methionine (R06268, EC 1.21.98.3). Catalysed by anaerobic magnesium-protoporphyrin IX monomethyl ester cyclase: FA04_00385.
Fe2+ => Fe3+. Oxygen + 4 Fe2+ + 4 H+ <=> 4 Fe3+ + 2 H2O (R00078, EC 1.16.3.1). Catalysed by bacterioferritin: FA04_16850.
Heme => Heme O. Heme + H2O + trans,trans-Farnesyl diphosphate <=> Heme O + Diphosphate (R07411, EC 2.5.1.141). Catalysed by heme o synthase: FA04_02695.
Heme O => Heme A. Heme O + H2O + 2 Acceptor <=> Heme A + 2 Reduced acceptor (R07412, EC 1.17.99.9). Catalysed by heme a synthase: FA04_04850.
Heme => Biliverdin-IX-delta + Fe2+. Heme + 3 Reduced acceptor + 3 Oxygen <=> Biliverdin-IX-delta + CO + Fe2+ + 3 Acceptor + 3 H2O (R11816, EC 1.14.99.58). Catalysed by heme oxygenase (biliverdin-IX-beta and delta-forming): FA04_12325.
Heme => Biliverdin-IX-beta + Fe2+. Heme + 3 Reduced acceptor + 3 Oxygen <=> Biliverdin-IX-beta + CO + Fe2+ + 3 Acceptor + 3 H2O (R11817, EC 1.14.99.58). Catalysed by heme oxygenase (biliverdin-IX-beta and delta-forming): FA04_12325.
Cob(I)alamin => Cobamide coenzyme. ATP + Cob(I)alamin <=> Triphosphate + Cobamide coenzyme (R01492, EC 2.5.1.17). Catalysed by cob(I)alamin adenosyltransferase: FA04_14045; cob(I)alamin adenosyltransferase: FA04_08755.
Cobinamide => Adenosyl cobinamide. ATP + Cobinamide <=> Triphosphate + Adenosyl cobinamide (R07268, EC 2.5.1.17). Catalysed by cob(I)alamin adenosyltransferase: FA04_14045; cob(I)alamin adenosyltransferase: FA04_08755.

[Modules complete in this genome]
Cobalamin biosynthesis, aerobic, uroporphyrinogen III => precorrin 2 => cobyrinate a,c-diamide (M00925)
